Organism: Mus musculus
Category: Metabolite Pathway / Metabolic
Propagated by homology from PW016095

## Summary
Phosphatidylethanolamines (PE) are a class of phospholipids that incorporate a phosphoric acid headgroup into a diacylglycerol backbone. They are the second most abundant phospholipid in eukaryotic cell membranes, and contrary to phosphatidylcholine, it is concentrated with phosphatidylserine in the cell membrane's inner leaflet. In the visualization, all enzymes that are dark green in colour are membrane-localized. The first pathway synthesizes phosphatidylethanolamine from ethanolamine via the Kennedy pathway. First, the cytosol-localized enzyme choline/ethanolamine kinase catalyzes the conversion of choline into phosphocholine. Second, choline-phosphate cytidylyltransferase, localized to the endoplasmic reticulum membrane, catalyzes the conversion of phosphocholine to CDP-choline. Last, choline/ethanolaminephosphotransferase catalyzes phosphatidylcholine biosynthesis from CDP-choline. It requires either magnesium or manganese ions as cofactors. Phosphatidylethanolamine is also synthesized from phosphatidylserine at the mitochondrial inner membrane by phosphatidylserine decarboxylase. Phosphatidylserine, itself, is synthesized using a base-exchange reaction with phosphatidylcholine. This reaction is catalyzed by phosphatidylserine synthase which is located in the endoplasmic reticulum membrane.

## Reactions and transport
1. PC(18:0/22:4(7Z,10Z,13Z,16Z)) + L-Serine => PS(18:0/22:4(7Z,10Z,13Z,16Z)) + Choline; catalyst: Phosphatidylserine synthase 1 (Ptdss1); EC 2.7.8.-
2. Transport: PS(18:0/22:4(7Z,10Z,13Z,16Z)) [Endoplasmic Reticulum Membrane] => PS(18:0/22:4(7Z,10Z,13Z,16Z)) [Mitochondrial Inner Membrane]
3. PS(18:0/22:4(7Z,10Z,13Z,16Z)) => PE(18:0/22:4(7Z,10Z,13Z,16Z)) + Carbon dioxide; catalyst: Phosphatidylserine decarboxylase proenzyme, mitochondrial (Pisd)
4. Transport: PE(18:0/22:4(7Z,10Z,13Z,16Z)) [Endoplasmic Reticulum Membrane] => PE(18:0/22:4(7Z,10Z,13Z,16Z)) [Mitochondrial Inner Membrane]
5. Ethanolamine + Adenosine triphosphate => Adenosine diphosphate + Hydrogen Ion + O-Phosphoethanolamine; catalyst: Choline kinase alpha (Chka); EC 2.7.1.82
6. Cytidine triphosphate + O-Phosphoethanolamine => CDP-Ethanolamine + Pyrophosphate; catalyst: Ethanolamine-phosphate cytidylyltransferase (Pcyt2); EC 2.7.7.14
7. CDP-Ethanolamine + DG(18:0/22:4(7Z,10Z,13Z,16Z)/0:0) => Cytidine monophosphate + PE(18:0/22:4(7Z,10Z,13Z,16Z)); catalyst: Choline/ethanolaminephosphotransferase 1 (Cept1)

## Linked pathways
Phosphatidylcholine Biosynthesis via PC(18:0/22:4(7Z,10Z,13Z,16Z))

## Proteins
Phosphatidylserine synthase 1 (Ptdss1, Q99LH2); Ethanolamine-phosphate cytidylyltransferase (Pcyt2, Q922E4); Choline kinase alpha (Chka, O54804); Choline/ethanolaminephosphotransferase 1 (Cept1, Q8BGS7); Phosphatidylserine decarboxylase proenzyme, mitochondrial (Pisd, Q8BSF4)

## Metabolites
Adenosine diphosphate; Adenosine triphosphate; CDP-Ethanolamine; Carbon dioxide; Choline; Cytidine monophosphate; Cytidine triphosphate; DG(18:0/22:4(7Z,10Z,13Z,16Z)/0:0); Ethanolamine; Hydrogen Ion; L-Serine; O-Phosphoethanolamine; PC(18:0/22:4(7Z,10Z,13Z,16Z)); PE(18:0/22:4(7Z,10Z,13Z,16Z)); PS(18:0/22:4(7Z,10Z,13Z,16Z)); Pyrophosphate

## References
PMID 19468303, PMID 15489334, PMID 15161093, PMID 21183079, PMID 10432300, PMID 16141072, PMID 6862014

Pathway: Phosphatidylethanolamine Biosynthesis PE(18:0/22:4(7Z,10Z,13Z,16Z)) (SMP0071438, PW072454)